# De Novo Triacylglycerol Biosynthesis TG(24:0/15:0/18:3(6Z,9Z,12Z)) (SMP0020103, PW020978)

Organism: Homo sapiens
Category: Metabolic

## Steps
1. NADH + Dihydroxyacetone phosphate + Hydrogen Ion => NAD + Glycerol 3-phosphate; enzyme: Glycerol-3-phosphate dehydrogenase [NAD(+)], cytoplasmic (GPD1)
2. Tetracosanoyl-CoA + Glycerol 3-phosphate => Coenzyme A + LPA(24:0/0:0); enzyme: Glycerol-3-phosphate acyltransferase 1, mitochondrial (GPAM)
3. Pentadecanoyl-CoA + LPA(24:0/0:0) => Coenzyme A + PA(24:0/15:0); enzyme: 1-acyl-sn-glycerol-3-phosphate acyltransferase alpha (AGPAT1)
4. Water + PA(24:0/15:0) => Phosphate + DG(24:0/15:0/0:0); enzyme: Phosphatidate phosphatase LPIN1 (LPIN1)
5. gamma-Linolenoyl-CoA + DG(24:0/15:0/0:0) => TG(24:0/15:0/18:3(6Z,9Z,12Z)) + Coenzyme A; enzyme: Diacylglycerol O-acyltransferase 1 (DGAT1)

## Linked pathways
Glycolysis via Dihydroxyacetone phosphate

## Proteins
Glycerol-3-phosphate acyltransferase 1, mitochondrial (GPAM, Q9HCL2); Glycerol-3-phosphate dehydrogenase [NAD(+)], cytoplasmic (GPD1, P21695); 1-acyl-sn-glycerol-3-phosphate acyltransferase alpha (AGPAT1, Q99943); Diacylglycerol O-acyltransferase 1 (DGAT1, O75907); Phosphatidate phosphatase LPIN1 (LPIN1, Q14693)

## Metabolites
Coenzyme A; DG(24:0/15:0/0:0); Dihydroxyacetone phosphate; Glycerol 3-phosphate; Hydrogen Ion; LPA(24:0/0:0); NAD; NADH; PA(24:0/15:0); Pentadecanoyl-CoA; Phosphate; TG(24:0/15:0/18:3(6Z,9Z,12Z)); Tetracosanoyl-CoA; Water; gamma-Linolenoyl-CoA

## Summary
A triglyceride (TG, triacylglycerol, TAG, or triacylglyceride) is an ester derived from glycerol and three fatty acids. Triglycerides are the main constituents of body fat in humans and other animals, as well as vegetable fat. They are also present in the blood to enable the bidirectional transference of adipose fat and blood glucose from the liver, and are a major component of human skin oils. (Wikipedia) De novo biosynthesis of triglycerides is also known as the phosphatidic acid pathway, and it is mainly associated with the liver and adipose tissue. All membrane-localized enzymes are coloured dark green in the image. First, dihydroxyacetone phosphate (or glycerone phosphate) from glycolysis is used by the cytosolic enzyme glycerol-3-phosphate dehydrogenase [NAD(+)] to synthesize sn-glycerol 3-phosphate. Second, the mitochondrial outer membrane enzyme glycerol-3-phosphate acyltransferase esterifies an acyl-group to the sn-1 position of sn-glycerol 3-phosphate to form 1-acyl-sn-glycerol 3-phosphate (lysophosphatidic acid or LPA). The next three steps are localized to the endoplasmic reticulum membrane. The enzyme 1-acyl-sn-glycerol-3-phosphate acyltransferase converts LPA into phosphatidic acid (1,2-diacyl-sn-glycerol 3-phosphate) by esterifying an acyl-group to the sn-2 position of the glycerol backbone. Next, magnesium-dependent phosphatidate phosphatase catalyzes the conversion of phosphatidic acid into diacylglycerol. Last, the enzyme diacylglycerol O-acyltransferase synthesizes triacylglycerol from diacylglycerol and a fatty acyl-CoA.

## References
PMID 18238778, PMID 21873652, PMID 16214399, PMID 8944226, PMID 24549054, PMID 7772607, PMID 14702039, PMID 17974005